Model Exported from COBRA Toolbox (emilpaulitz/PCM): MetaCyc:3-(4-hydroxyphenyl)pyruvate biosynthesis
Organism: an organism or community that the file does not name
10 reactions and 5 genes.

1. L-tyrosine:2-oxoglutarate aminotransferase (R00734_EXP_1), EC 2.6.1.1, 2.6.1.9
   alpha-Ketoglutarate, 2-Oxoglutarate + H+, proton + L-Tyrosine + 0.00417876 prot_P0DI07 -> Glutamate + 3-(4-Hydroxyphenyl)pyruvate  (chloroplast)
   Genes: At1g71920

2. L-tyrosine:2-oxoglutarate aminotransferase (reversible) (R00734_REV_EXP_1), EC 2.6.1.1, 2.6.1.9
   Glutamate + 3-(4-Hydroxyphenyl)pyruvate + 0.0225682 prot_P0DI07 -> alpha-Ketoglutarate, 2-Oxoglutarate + H+, proton + L-Tyrosine  (chloroplast)
   Genes: At1g71920

3. L-tyrosine:2-oxoglutarate aminotransferase (R00734_EXP_2), EC 2.6.1.1, 2.6.1.9
   alpha-Ketoglutarate, 2-Oxoglutarate + H+, proton + L-Tyrosine + 0.00456989 prot_Q9SIE1 -> Glutamate + 3-(4-Hydroxyphenyl)pyruvate  (chloroplast)
   Genes: At2g22250

4. L-tyrosine:2-oxoglutarate aminotransferase (reversible) (R00734_REV_EXP_2), EC 2.6.1.1, 2.6.1.9
   Glutamate + 3-(4-Hydroxyphenyl)pyruvate + 0.0246806 prot_Q9SIE1 -> alpha-Ketoglutarate, 2-Oxoglutarate + H+, proton + L-Tyrosine  (chloroplast)
   Genes: At2g22250

5. L-tyrosine:2-oxoglutarate aminotransferase (R00734_EXP_3), EC 2.6.1.1, 2.6.1.9
   alpha-Ketoglutarate, 2-Oxoglutarate + H+, proton + L-Tyrosine + 0.00446514 prot_P46248 -> Glutamate + 3-(4-Hydroxyphenyl)pyruvate  (chloroplast)
   Genes: At4g31990

6. L-tyrosine:2-oxoglutarate aminotransferase (reversible) (R00734_REV_EXP_3), EC 2.6.1.1, 2.6.1.9
   Glutamate + 3-(4-Hydroxyphenyl)pyruvate + 0.0241149 prot_P46248 -> alpha-Ketoglutarate, 2-Oxoglutarate + H+, proton + L-Tyrosine  (chloroplast)
   Genes: At4g31990

7. L-tyrosine:2-oxoglutarate aminotransferase (R00734_EXP_4), EC 2.6.1.1, 2.6.1.9
   alpha-Ketoglutarate, 2-Oxoglutarate + H+, proton + L-Tyrosine + 0.00417876 prot_B9DHD3 -> Glutamate + 3-(4-Hydroxyphenyl)pyruvate  (chloroplast)
   Genes: At5g10330

8. L-tyrosine:2-oxoglutarate aminotransferase (reversible) (R00734_REV_EXP_4), EC 2.6.1.1, 2.6.1.9
   Glutamate + 3-(4-Hydroxyphenyl)pyruvate + 0.0225682 prot_B9DHD3 -> alpha-Ketoglutarate, 2-Oxoglutarate + H+, proton + L-Tyrosine  (chloroplast)
   Genes: At5g10330

9. L-tyrosine:2-oxoglutarate aminotransferase (R00734_EXP_5), EC 2.6.1.1, 2.6.1.9
   alpha-Ketoglutarate, 2-Oxoglutarate + H+, proton + L-Tyrosine + 0.00438656 prot_P46644 -> Glutamate + 3-(4-Hydroxyphenyl)pyruvate  (chloroplast)
   Genes: At5g11520

10. L-tyrosine:2-oxoglutarate aminotransferase (reversible) (R00734_REV_EXP_5), EC 2.6.1.1, 2.6.1.9
   Glutamate + 3-(4-Hydroxyphenyl)pyruvate + 0.0236905 prot_P46644 -> alpha-Ketoglutarate, 2-Oxoglutarate + H+, proton + L-Tyrosine  (chloroplast)
   Genes: At5g11520

Genes: At1g71920, At2g22250, At4g31990, At5g10330, At5g11520